One subsystem of bin2_SPAdes_re-assembly_contigs.fa_assembly.RAST.mdl (vicru93/Community-scale-metabolic-modelling-in-AD), a genome-scale metabolic model of an organism or community that the file does not name: 16 reactions and 27 genes.
The model file names no subsystems; reactions are grouped by the subsystem or pathway that their identifiers have in BiGG, VMH, KEGG or MetaCyc, so a group may be only a fragment of its pathway.

1. Nicotinamide ribonucleotide phosphohydrolase, EC 3.1.3.5
   H2O + Nicotinamide ribonucleotide -> Phosphate + N-Ribosylnicotinamide  (cytosol)
   Genes: (bin2_SPAdes_re-assembly_contigs.fa_assembly.RAST.CDS.389 and bin2_SPAdes_re-assembly_contigs.fa_assembly.RAST.CDS.1465 and bin2_SPAdes_re-assembly_contigs.fa_assembly.RAST.CDS.388 and bin2_SPAdes_re-assembly_contigs.fa_assembly.RAST.CDS.1464 and bin2_SPAdes_re-assembly_contigs.fa_assembly.RAST.CDS.1465_mRNA and bin2_SPAdes_re-assembly_contigs.fa_assembly.RAST.CDS.1464_mRNA) or (bin2_SPAdes_re-assembly_contigs.fa_assembly.RAST.CDS.621_mRNA and bin2_SPAdes_re-assembly_contigs.fa_assembly.RAST.CDS.621)

2. N-Ribosylnicotinamide:orthophosphate ribosyltransferase, EC 2.4.2.1
   Phosphate + N-Ribosylnicotinamide <-> H+ + Nicotinamide + Ribose 1-phosphate  (cytosol)
   Genes: bin2_SPAdes_re-assembly_contigs.fa_assembly.RAST.CDS.1896_mRNA and bin2_SPAdes_re-assembly_contigs.fa_assembly.RAST.CDS.1896 and bin2_SPAdes_re-assembly_contigs.fa_assembly.RAST.CDS.1096 and bin2_SPAdes_re-assembly_contigs.fa_assembly.RAST.CDS.1096_mRNA

3. Nicotinamide amidohydrolase, EC 3.5.1.4, 3.5.1.19
   H2O + Nicotinamide -> NH3 + Niacin  (cytosol)
   Genes: bin2_SPAdes_re-assembly_contigs.fa_assembly.RAST.CDS.855 and bin2_SPAdes_re-assembly_contigs.fa_assembly.RAST.CDS.855_mRNA

4. nicotinic acid mononucleotide pyrophosphorylase, EC 2.4.2.11, 6.3.4.21
   H2O + ATP + PRPP + Niacin -> ADP + Phosphate + PPi + H+ + Nicotinate ribonucleotide  (cytosol)
   Genes: bin2_SPAdes_re-assembly_contigs.fa_assembly.RAST.CDS.856 and bin2_SPAdes_re-assembly_contigs.fa_assembly.RAST.CDS.856_mRNA

5. Nicotinate D-ribonucleotide phosphohydrolase, EC 3.1.3.5
   H2O + Nicotinate ribonucleotide -> Phosphate + Nicotinate D-ribonucleoside  (cytosol)
   Genes: (bin2_SPAdes_re-assembly_contigs.fa_assembly.RAST.CDS.389 and bin2_SPAdes_re-assembly_contigs.fa_assembly.RAST.CDS.1465 and bin2_SPAdes_re-assembly_contigs.fa_assembly.RAST.CDS.388 and bin2_SPAdes_re-assembly_contigs.fa_assembly.RAST.CDS.1464 and bin2_SPAdes_re-assembly_contigs.fa_assembly.RAST.CDS.1465_mRNA and bin2_SPAdes_re-assembly_contigs.fa_assembly.RAST.CDS.1464_mRNA) or (bin2_SPAdes_re-assembly_contigs.fa_assembly.RAST.CDS.621_mRNA and bin2_SPAdes_re-assembly_contigs.fa_assembly.RAST.CDS.621)

6. Nicotinate D-ribonucleoside:orthophosphate ribosyltransferase, EC 2.4.2.1
   Phosphate + Nicotinate D-ribonucleoside <-> H+ + Niacin + Ribose 1-phosphate  (cytosol)
   Genes: bin2_SPAdes_re-assembly_contigs.fa_assembly.RAST.CDS.1896_mRNA and bin2_SPAdes_re-assembly_contigs.fa_assembly.RAST.CDS.1896 and bin2_SPAdes_re-assembly_contigs.fa_assembly.RAST.CDS.1096 and bin2_SPAdes_re-assembly_contigs.fa_assembly.RAST.CDS.1096_mRNA

7. Nicotinate D-ribonucleotide:diphosphate phosphoribosyltransferase, EC 2.4.2.11
   PPi + Nicotinate ribonucleotide <-> PRPP + Niacin  (cytosol)
   Genes: bin2_SPAdes_re-assembly_contigs.fa_assembly.RAST.CDS.856 and bin2_SPAdes_re-assembly_contigs.fa_assembly.RAST.CDS.856_mRNA

8. Nicotinate-nucleotide:pyrophosphate phosphoribosyltransferase (carboxylating), EC 2.4.2.19
   H+ + PRPP + Quinolinate -> CO2 + PPi + Nicotinate ribonucleotide  (cytosol)
   Genes: bin2_SPAdes_re-assembly_contigs.fa_assembly.RAST.CDS.1513 and bin2_SPAdes_re-assembly_contigs.fa_assembly.RAST.CDS.1513_mRNA

9. ATP:nicotinamide-nucleotide adenylyltransferase, EC 2.7.7.18, 2.7.7.1
   ATP + Nicotinate ribonucleotide <-> PPi + Deamido-NAD  (cytosol)
   Genes: bin2_SPAdes_re-assembly_contigs.fa_assembly.RAST.CDS.278 and bin2_SPAdes_re-assembly_contigs.fa_assembly.RAST.CDS.278_mRNA

10. Deamido-NAD+:L-glutamine amido-ligase (AMP-forming), EC 6.3.5.1
   H2O + ATP + L-Glutamine + Deamido-NAD -> NAD + PPi + AMP + L-Glutamate + 2 H+  (cytosol)
   Genes: bin2_SPAdes_re-assembly_contigs.fa_assembly.RAST.CDS.303

11. deamido-NAD+:ammonia ligase (AMP-forming), EC 6.3.1.5, 6.3.5.1
   ATP + NH3 + Deamido-NAD -> NAD + PPi + AMP + 2 H+  (cytosol)
   Genes: bin2_SPAdes_re-assembly_contigs.fa_assembly.RAST.CDS.303

12. ATP:nicotinamide-nucleotide adenylyltransferase, EC 2.7.7.18, 2.7.7.1
   ATP + Nicotinamide ribonucleotide -> NAD + PPi  (cytosol)
   Genes: bin2_SPAdes_re-assembly_contigs.fa_assembly.RAST.CDS.278 and bin2_SPAdes_re-assembly_contigs.fa_assembly.RAST.CDS.278_mRNA

13. ATP:NAD+ 2'-phosphotransferase, EC 2.7.1.23
   ATP + NAD <-> NADP + ADP + H+  (cytosol)
   Genes: bin2_SPAdes_re-assembly_contigs.fa_assembly.RAST.CDS.2056_mRNA and bin2_SPAdes_re-assembly_contigs.fa_assembly.RAST.CDS.2056

14. L-aspartate:oxygen oxidoreductase, EC 1.4.3.16
   O2 + L-Aspartate -> H2O2 + H+ + Iminoaspartate  (cytosol)
   Genes: bin2_SPAdes_re-assembly_contigs.fa_assembly.RAST.CDS.1512_mRNA and bin2_SPAdes_re-assembly_contigs.fa_assembly.RAST.CDS.1512

15. glycerone phosphate:iminosuccinate alkyltransferase (cyclizing), EC 2.5.1.72
   Glycerone-phosphate + Iminoaspartate -> 2 H2O + Phosphate + Quinolinate  (cytosol)
   Genes: bin2_SPAdes_re-assembly_contigs.fa_assembly.RAST.CDS.1514 and bin2_SPAdes_re-assembly_contigs.fa_assembly.RAST.CDS.1514_mRNA

16. L-aspartate:NAD+ oxidoreductase (deaminating), EC 1.4.1.21
   NAD + L-Aspartate -> NADH + 2 H+ + Iminoaspartate  (cytosol)

Genes: bin2_SPAdes_re-assembly_contigs.fa_assembly.RAST.CDS.1514, bin2_SPAdes_re-assembly_contigs.fa_assembly.RAST.CDS.1514_mRNA, bin2_SPAdes_re-assembly_contigs.fa_assembly.RAST.CDS.389, bin2_SPAdes_re-assembly_contigs.fa_assembly.RAST.CDS.1465, bin2_SPAdes_re-assembly_contigs.fa_assembly.RAST.CDS.388, bin2_SPAdes_re-assembly_contigs.fa_assembly.RAST.CDS.1464, bin2_SPAdes_re-assembly_contigs.fa_assembly.RAST.CDS.1465_mRNA, bin2_SPAdes_re-assembly_contigs.fa_assembly.RAST.CDS.1464_mRNA, bin2_SPAdes_re-assembly_contigs.fa_assembly.RAST.CDS.621_mRNA, bin2_SPAdes_re-assembly_contigs.fa_assembly.RAST.CDS.621, bin2_SPAdes_re-assembly_contigs.fa_assembly.RAST.CDS.303, bin2_SPAdes_re-assembly_contigs.fa_assembly.RAST.CDS.1513, bin2_SPAdes_re-assembly_contigs.fa_assembly.RAST.CDS.1513_mRNA, bin2_SPAdes_re-assembly_contigs.fa_assembly.RAST.CDS.855, bin2_SPAdes_re-assembly_contigs.fa_assembly.RAST.CDS.855_mRNA, bin2_SPAdes_re-assembly_contigs.fa_assembly.RAST.CDS.278, bin2_SPAdes_re-assembly_contigs.fa_assembly.RAST.CDS.278_mRNA, bin2_SPAdes_re-assembly_contigs.fa_assembly.RAST.CDS.1896_mRNA, bin2_SPAdes_re-assembly_contigs.fa_assembly.RAST.CDS.1896, bin2_SPAdes_re-assembly_contigs.fa_assembly.RAST.CDS.1096, bin2_SPAdes_re-assembly_contigs.fa_assembly.RAST.CDS.1096_mRNA, bin2_SPAdes_re-assembly_contigs.fa_assembly.RAST.CDS.856, bin2_SPAdes_re-assembly_contigs.fa_assembly.RAST.CDS.856_mRNA, bin2_SPAdes_re-assembly_contigs.fa_assembly.RAST.CDS.2056_mRNA, bin2_SPAdes_re-assembly_contigs.fa_assembly.RAST.CDS.2056, bin2_SPAdes_re-assembly_contigs.fa_assembly.RAST.CDS.1512_mRNA, bin2_SPAdes_re-assembly_contigs.fa_assembly.RAST.CDS.1512

Subsystem: Nicotinate and nicotinamide metabolism